Gut microbiome atlas model msp_0157: Transport
Organism: Klebsiella aerogenes (metagenomic species pangenome msp_0157)
169 reactions.
The model file names no subsystems; reactions are grouped by the subsystem or pathway that their identifiers have in BiGG, VMH, KEGG or MetaCyc, so a group may be only a fragment of its pathway.

- 2 Cytochrome c2+ [cytosol] + 2 H+ [extracellular] + H2O2 [extracellular] => 2 Cytochrome c3+ [cytosol] + 2 H2O [extracellular]. cytochrome-c peroxidase (EC 1.11.1.5), no gene assigned.
- Cl- [boundary] <=> Cl- [cytosol]. t_Cl, no gene assigned.
- Sulfate [boundary] <=> Sulfate [cytosol]. t_Sulfate, no gene assigned.
- Cu2+ [boundary] <=> Cu2+ [cytosol]. t_Cu2+, no gene assigned.
- Mg [boundary] <=> Mg [cytosol]. t_Mg, no gene assigned.
- Ca2+ [boundary] <=> Ca2+ [cytosol]. t_Ca2+, no gene assigned.
- NH3 [boundary] <=> NH3 [cytosol]. t_NH3, no gene assigned.
- H2O [boundary] <=> H2O [cytosol]. t_H2O, no gene assigned.
- Biomass [boundary] <=> Biomass [cytosol]. t_Biomass, no gene assigned.
- Butyrate [boundary] <=> Butyrate [cytosol]. t_Butyrate, no gene assigned.
- D-Lactate [boundary] <=> D-Lactate [cytosol]. t_D-Lactate, no gene assigned.
- Ethanol [boundary] <=> Ethanol [cytosol]. t_Ethanol, no gene assigned.
- Formate [boundary] <=> Formate [cytosol]. t_Formate, no gene assigned.
- H2 [boundary] <=> H2 [cytosol]. t_H2, no gene assigned.
- L-Lactate [boundary] <=> L-Lactate [cytosol]. t_L-Lactate, no gene assigned.
- Nitrite [boundary] <=> Nitrite [cytosol]. t_Nitrite, no gene assigned.
- Phosphate [boundary] <=> Phosphate [cytosol]. t_Phosphate, no gene assigned.
- Propionate [boundary] <=> Propionate [cytosol]. t_Propionate, no gene assigned.
- O2 [boundary] <=> O2 [cytosol]. t_O2, no gene assigned.
- D-Glucose [boundary] <=> D-Glucose [cytosol]. t_D-Glucose, no gene assigned.
- CO2 [boundary] <=> CO2 [cytosol]. t_CO2, no gene assigned.
- Acetate [boundary] <=> Acetate [cytosol]. t_Acetate, no gene assigned.
- Succinate [boundary] <=> Succinate [cytosol]. t_Succinate, no gene assigned.
- (S,S)-2,3-Butanediol [boundary] <=> (S,S)-2,3-Butanediol [cytosol]. t_(S,S)-2,3-Butanediol, no gene assigned.
- H2S [boundary] <=> H2S [cytosol]. t_H2S, no gene assigned.
- Fe2+ [boundary] <=> Fe2+ [cytosol]. t_Fe2, no gene assigned.
- fe3 [boundary] <=> fe3 [cytosol]. t_fe3, no gene assigned.
- Acetaldehyde [boundary] <=> Acetaldehyde [cytosol]. t_Acetaldehyde, no gene assigned.
- Adenosine [boundary] <=> Adenosine [cytosol]. t_Adenosine, no gene assigned.
- AMP [boundary] <=> AMP [cytosol]. t_AMP, no gene assigned.
- Amylotriose [boundary] <=> Amylotriose [cytosol]. t_Amylotriose, no gene assigned.
- BIOT [boundary] <=> BIOT [cytosol]. t_BIOT, no gene assigned.
- Choline [boundary] <=> Choline [cytosol]. t_Choline, no gene assigned.
- Cytidine [boundary] <=> Cytidine [cytosol]. t_Cytidine, no gene assigned.
- Cytosine [boundary] <=> Cytosine [cytosol]. t_Cytosine, no gene assigned.
- D-Alanine [boundary] <=> D-Alanine [cytosol]. t_DAlanine, no gene assigned.
- Deoxyadenosine [boundary] <=> Deoxyadenosine [cytosol]. t_Deoxyadenosine, no gene assigned.
- Deoxycytidine [boundary] <=> Deoxycytidine [cytosol]. t_Deoxycytidine, no gene assigned.
- Deoxyguanosine [boundary] <=> Deoxyguanosine [cytosol]. t_Deoxyguanosine, no gene assigned.
- Deoxyinosine [boundary] <=> Deoxyinosine [cytosol]. t_Deoxyinosine, no gene assigned.
- Deoxyuridine [boundary] <=> Deoxyuridine [cytosol]. t_Deoxyuridine, no gene assigned.
- D-Ribose [boundary] <=> D-Ribose [cytosol]. t_DRibose, no gene assigned.
- D-Serine [boundary] <=> D-Serine [cytosol]. t_DSerine, no gene assigned.
- GLUM [boundary] <=> GLUM [cytosol]. t_GLUM, no gene assigned.
- Glycerol [boundary] <=> Glycerol [cytosol]. t_Glycerol, no gene assigned.
- GSH [boundary] <=> GSH [cytosol]. t_GSH, no gene assigned.
- Guanine [boundary] <=> Guanine [cytosol]. t_Guanine, no gene assigned.
- H2S2O3 [boundary] <=> H2S2O3 [cytosol]. t_H2S2O3, no gene assigned.
- Heme [boundary] <=> Heme [cytosol]. t_Heme, no gene assigned.
- Homocysteine [boundary] <=> Homocysteine [cytosol]. t_Homocysteine, no gene assigned.
- HYXN [boundary] <=> HYXN [cytosol]. t_HYXN, no gene assigned.
- Inosine [boundary] <=> Inosine [cytosol]. t_Inosine, no gene assigned.
- LACT [boundary] <=> LACT [cytosol]. t_LACT, no gene assigned.
- L-Alanine [boundary] <=> L-Alanine [cytosol]. t_LAlanine, no gene assigned.
- L-Arabinose [boundary] <=> L-Arabinose [cytosol]. t_LArabinose, no gene assigned.
- L-Arginine [boundary] <=> L-Arginine [cytosol]. t_LArginine, no gene assigned.
- L-Asparagine [boundary] <=> L-Asparagine [cytosol]. t_LAsparagine, no gene assigned.
- L-Aspartate [boundary] <=> L-Aspartate [cytosol]. t_LAspartate, no gene assigned.
- L-Cysteine [boundary] <=> L-Cysteine [cytosol]. t_LCysteine, no gene assigned.
- L-Glutamate [boundary] <=> L-Glutamate [cytosol]. t_LGlutamate, no gene assigned.
- L-Glutamine [boundary] <=> L-Glutamine [cytosol]. t_LGlutamine, no gene assigned.
- L-Histidine [boundary] <=> L-Histidine [cytosol]. t_LHistidine, no gene assigned.
- L-Inositol [boundary] <=> L-Inositol [cytosol]. t_LInositol, no gene assigned.
- L-Isoleucine [boundary] <=> L-Isoleucine [cytosol]. t_LIsoleucine, no gene assigned.
- L-Leucine [boundary] <=> L-Leucine [cytosol]. t_LLeucine, no gene assigned.
- L-Lysine [boundary] <=> L-Lysine [cytosol]. t_LLysine, no gene assigned.
- L-Methionine [boundary] <=> L-Methionine [cytosol]. t_LMethionine, no gene assigned.
- L-Phenylalanine [boundary] <=> L-Phenylalanine [cytosol]. t_LPhenylalanine, no gene assigned.
- L-Threonine [boundary] <=> L-Threonine [cytosol]. t_LThreonine, no gene assigned.
- L-Tryptophan [boundary] <=> L-Tryptophan [cytosol]. t_LTryptophan, no gene assigned.
- L-Tyrosine [boundary] <=> L-Tyrosine [cytosol]. t_LTyrosine, no gene assigned.
- L-Valine [boundary] <=> L-Valine [cytosol]. t_LValine, no gene assigned.
- Maltose [boundary] <=> Maltose [cytosol]. t_Maltose, no gene assigned.
- Niacin [boundary] <=> Niacin [cytosol]. t_Niacin, no gene assigned.
- Ornithine [boundary] <=> Ornithine [cytosol]. t_Ornithine, no gene assigned.
- PPi [boundary] <=> PPi [cytosol]. t_PPi, no gene assigned.
- Pyridoxol [boundary] <=> Pyridoxol [cytosol]. t_Pyridoxol, no gene assigned.
- XAN [boundary] <=> XAN [cytosol]. t_XAN, no gene assigned.
- 5'-Deoxyadenosine [boundary] <=> 5'-Deoxyadenosine [cytosol]. t_5Deoxyadenosine, no gene assigned.
- Acetoacetate [boundary] <=> Acetoacetate [cytosol]. t_Acetoacetate, no gene assigned.
- BET [boundary] <=> BET [cytosol]. t_BET, no gene assigned.
- Calomide [boundary] <=> Calomide [cytosol]. t_Calomide, no gene assigned.
- Carnosine [boundary] <=> Carnosine [cytosol]. t_Carnosine, no gene assigned.
- Cbl [boundary] <=> Cbl [cytosol]. t_Cbl, no gene assigned.
- Citrate [boundary] <=> Citrate [cytosol]. t_Citrate, no gene assigned.
- Cys-Gly [boundary] <=> Cys-Gly [cytosol]. t_CysGly, no gene assigned.
- Glycine [boundary] <=> Glycine [cytosol]. t_Glycine, no gene assigned.
- Glycolaldehyde [boundary] <=> Glycolaldehyde [cytosol]. t_Glycolaldehyde, no gene assigned.
- L-Proline [boundary] <=> L-Proline [cytosol]. t_LProline, no gene assigned.
- Maltohexaose [boundary] <=> Maltohexaose [cytosol]. t_Maltohexaose, no gene assigned.
- Methanol [boundary] <=> Methanol [cytosol]. t_Methanol, no gene assigned.
- N-Acetyl-D-glucosamine [boundary] <=> N-Acetyl-D-glucosamine [cytosol]. t_NAcetylDglucosamine, no gene assigned.
- PM [boundary] <=> PM [cytosol]. t_PM, no gene assigned.
- Putrescine [boundary] <=> Putrescine [cytosol]. t_Putrescine, no gene assigned.
- Pyridoxal [boundary] <=> Pyridoxal [cytosol]. t_Pyridoxal, no gene assigned.
- Riboflavin [boundary] <=> Riboflavin [cytosol]. t_Riboflavin, no gene assigned.
- Sorbitol [boundary] <=> Sorbitol [cytosol]. t_Sorbitol, no gene assigned.
- Spermidine [boundary] <=> Spermidine [cytosol]. t_Spermidine, no gene assigned.
- Sucrose [boundary] <=> Sucrose [cytosol]. t_Sucrose, no gene assigned.
- Taurine [boundary] <=> Taurine [cytosol]. t_Taurine, no gene assigned.
- Thiamin [boundary] <=> Thiamin [cytosol]. t_Thiamin, no gene assigned.
- Thymidine [boundary] <=> Thymidine [cytosol]. t_Thymidine, no gene assigned.
- Thyminose [boundary] <=> Thyminose [cytosol]. t_Thyminose, no gene assigned.
- TRHL [boundary] <=> TRHL [cytosol]. t_TRHL, no gene assigned.
- Uracil [boundary] <=> Uracil [cytosol]. t_Uracil, no gene assigned.
- Uridine [boundary] <=> Uridine [cytosol]. t_Uridine, no gene assigned.
- Mn2+ [boundary] <=> Mn2+ [cytosol]. t_Mn2+, no gene assigned.
- Formaldehyde [boundary] <=> Formaldehyde [cytosol]. t_Formaldehyde, no gene assigned.
- Fumarate [boundary] <=> Fumarate [cytosol]. t_Fumarate, no gene assigned.
- Oxidized glutathione [boundary] <=> Oxidized glutathione [cytosol]. t_Oxidized glutathione, no gene assigned.
- Adenine [boundary] <=> Adenine [cytosol]. t_Adenine, no gene assigned.
- Nicotinamide [boundary] <=> Nicotinamide [cytosol]. t_Nicotinamide, no gene assigned.
- 4-Hydroxybenzoate [boundary] <=> 4-Hydroxybenzoate [cytosol]. t_4-Hydroxybenzoate, no gene assigned.
- Co2+ [boundary] <=> Co2+ [cytosol]. t_Co2+, no gene assigned.
- D-Glutamate [boundary] <=> D-Glutamate [cytosol]. t_D-Glutamate, no gene assigned.
- Nitrate [boundary] <=> Nitrate [cytosol]. t_Nitrate, no gene assigned.
- Chorismate [boundary] <=> Chorismate [cytosol]. t_Chorismate, no gene assigned.
- Folate [boundary] <=> Folate [cytosol]. t_Folate, no gene assigned.
- N-Acetyl-D-mannosamine [boundary] <=> N-Acetyl-D-mannosamine [cytosol]. t_N-Acetyl-D-mannosamine, no gene assigned.
- Siroheme [boundary] <=> Siroheme [cytosol]. t_Siroheme, no gene assigned.
- Selenate [boundary] <=> Selenate [cytosol]. t_Selenate, no gene assigned.
- Menaquinone 7 [boundary] <=> Menaquinone 7 [cytosol]. t_Menaquinone 7, no gene assigned.
- NADH [cytosol] + 5 H+ [cytosol] + Menaquinone 7 [cytosol] => NAD [cytosol] + mql7 [cytosol] + 4 H+ [extracellularC]. NADH dehydrogenase (menaquinone-7 & 4 protons) (EC 1.6.5.3), no gene assigned.
- 3 mql7 [cytosol] + 2 H+ [extracellular] + Nitrite [extracellular] => 3 Menaquinone 7 [cytosol] + NH3 [extracellular] + 2 H2O [extracellular]. Nitrite Reductase (EC 1.7.2.2), no gene assigned.
- NADH [cytosol] + 3 H+ [cytosol] + Menaquinone 7 [cytosol] => NAD [cytosol] + mql7 [cytosol] + 2 H+ [extracellularC]. NADH dehydrogenase (Menaquinone 7 & 2 protons), no gene assigned.
- 2-Demethylmenaquinone 8 [boundary] <=> 2-Demethylmenaquinone 8 [cytosol]. t_2-Demethylmenaquinone 8, no gene assigned.
- NADH [cytosol] + 2-Demethylmenaquinone 8 [cytosol] + H+ [extracellularC] => NAD [cytosol] + 2-Demethylmenaquinol 8 [cytosol]. NADH dehydrogenase (demethylmenaquinone-8 & 3 protons) (periplasm) (EC 1.6.5.3), no gene assigned.
- NADH [cytosol] + 3.8 H+ [cytosol] + 2-Demethylmenaquinone 8 [cytosol] => NAD [cytosol] + 2-Demethylmenaquinol 8 [cytosol] + 2.8 H+ [extracellularC]. NADH dehydrogenase (demethylmenaquinone-8 & 2.8 protons) (EC 1.6.5.3), no gene assigned.
- Menaquinone 8 [boundary] <=> Menaquinone 8 [cytosol]. t_Menaquinone 8, no gene assigned.
- NADH [cytosol] + 4 H+ [cytosol] + Menaquinone 8 [cytosol] => NAD [cytosol] + Menaquinol 8 [cytosol] + 3 H+ [extracellularC]. NADH dehydrogenase (menaquinone-8 & 3 protons) (periplasm) (EC 1.6.5.3), no gene assigned.
- NADH [cytosol] + 3 H+ [cytosol] + Menaquinone 8 [cytosol] => NAD [cytosol] + Menaquinol 8 [cytosol] + 2 H+ [extracellularC]. NADH dehydrogenase (menaquinone-8 & 2 protons) (EC 1.6.5.3), no gene assigned.
- Ubiquinone-8 [boundary] <=> Ubiquinone-8 [cytosol]. t_Ubiquinone-8, no gene assigned.
- 2-Oxobutyrate [boundary] <=> 2-Oxobutyrate [cytosol]. t_2-Oxobutyrate, no gene assigned.
- 3MOP [boundary] <=> 3MOP [cytosol]. t_3MOP, no gene assigned.
- ABEE [boundary] <=> ABEE [cytosol]. t_ABEE, no gene assigned.
- Neu5Ac [boundary] <=> Neu5Ac [cytosol]. t_Neu5Ac, no gene assigned.
- Glycerol-3-phosphate [boundary] <=> Glycerol-3-phosphate [cytosol]. t_Glycerol-3-phosphate, no gene assigned.
- H+ [boundary] <=> H+ [cytosol]. t_H+, no gene assigned.
- indol [boundary] <=> indol [cytosol]. t_indol, no gene assigned.
- Nicotinamide ribonucleotide [boundary] <=> Nicotinamide ribonucleotide [cytosol]. t_Nicotinamide ribonucleotide, no gene assigned.
- PAN [boundary] <=> PAN [cytosol]. t_PAN, no gene assigned.
- Pyridoxal phosphate [boundary] <=> Pyridoxal phosphate [cytosol]. t_Pyridoxal phosphate, no gene assigned.
- Zn2+ [boundary] <=> Zn2+ [cytosol]. t_Zn2+, no gene assigned.
- 1,2-Diacyl-sn-glycerol dioctadecanoyl [boundary] <=> 1,2-Diacyl-sn-glycerol dioctadecanoyl [cytosol]. t_1,2-Diacyl-sn-glycerol dioctadecanoyl, no gene assigned.
- meso-2,6-Diaminopimelate [boundary] <=> meso-2,6-Diaminopimelate [cytosol]. t_meso-2,6-Diaminopimelate, no gene assigned.
- L-Serine [boundary] <=> L-Serine [cytosol]. t_L-Serine, no gene assigned.
- D-Fructose [boundary] <=> D-Fructose [cytosol]. t_D-Fructose, no gene assigned.
- D-Mannose [boundary] <=> D-Mannose [cytosol]. t_D-Mannose, no gene assigned.
- Cholesterol [boundary] <=> Cholesterol [cytosol]. t_Cholesterol, no gene assigned.
- D-Mannitol [boundary] <=> D-Mannitol [cytosol]. t_D-Mannitol, no gene assigned.
- L-Rhamnose [boundary] <=> L-Rhamnose [cytosol]. t_L-Rhamnose, no gene assigned.
- beta D-Galactose [boundary] <=> beta D-Galactose [cytosol]. t_beta D-Galactose, no gene assigned.
- L-Fucose [boundary] <=> L-Fucose [cytosol]. t_L-Fucose, no gene assigned.
- Arabinan [boundary] <=> Arabinan [cytosol]. t_Arabinan, no gene assigned.
- Starch [boundary] <=> Starch [cytosol]. t_Starch, no gene assigned.
- octanoate [boundary] <=> octanoate [cytosol]. t_octanoate, no gene assigned.
- Melibiose [boundary] <=> Melibiose [cytosol]. t_Melibiose, no gene assigned.
- Amylose [boundary] <=> Amylose [cytosol]. t_Amylose, no gene assigned.
- Melitose [boundary] <=> Melitose [cytosol]. t_Raffinose_Melitose, no gene assigned.
- Isovaleric acid [boundary] <=> Isovaleric acid [cytosol]. t_Isovaleric_acid, no gene assigned.
- H2O2 [boundary] <=> H2O2 [cytosol]. t_H2O2, no gene assigned.
- NO [boundary] <=> NO [cytosol]. t_Nitric_oxide, no gene assigned.
- NADH [cytosol] + 4 H+ [cytosol] + Ubiquinone-8 [cytosol] => NAD [cytosol] + Ubiquinol-8 [cytosol] + 3 H+ [extracellularC]. NADH dehydrogenase (ubiquinone-8 & 3 protons) (periplasm) (EC 1.6.5.3), no gene assigned.
- QH2 [cytosol] => Q [cytosol] + 2 H+ [extracellularC]. NADH:ubiquinone oxidoreductase (EC 1.6.5.3, 1.6.99.3), no gene assigned.
- NADH [cytosol] + 5 H+ [cytosol] + Ubiquinone-8 [cytosol] => NAD [cytosol] + Ubiquinol-8 [cytosol] + 4 H+ [extracellularC]. NADH dehydrogenase (ubiquinone-8 & 4 protons) (EC 1.6.5.3), no gene assigned.
- NADH [cytosol] + 4.5 H+ [cytosol] + Ubiquinone-8 [cytosol] => NAD [cytosol] + Ubiquinol-8 [cytosol] + 3.5 H+ [extracellularC]. NADH dehydrogenase (ubiquinone-8 & 3.5 protons) (EC 1.6.5.3), no gene assigned.
- Sulfite [boundary] <=> Sulfite [cytosol]. t_Sulfite, no gene assigned.
- 3 methymenaquinol 7 [cytosol] + 2 H+ [extracellular] + Nitrite [extracellular] => 3 methylmenaquinone 7 [cytosol] + NH3 [extracellular] + 2 H2O [extracellular]. Nitrite Reductase (EC 1.7.2.2), no gene assigned.
- NADH [cytosol] + 5 H+ [cytosol] + methylmenaquinone 7 [cytosol] => NAD [cytosol] + methymenaquinol 7 [cytosol] + 4 H+ [extracellularC]. NADH dehydrogenase (methylmenaquinone-7 & 4 protons) (EC 1.6.5.3), no gene assigned.